One subsystem of ectocyc (bioasp/meneco), a genome-scale metabolic model of an organism or community that the file does not name: 4 reactions.
The model file names no subsystems; reactions are grouped by the subsystem or pathway that their identifiers have in BiGG, VMH, KEGG or MetaCyc, so a group may be only a fragment of its pathway.

1. 5-hydroxy-3-[(3aS,4S,5R,7aS)-7a-methyl-1,5-dioxo-octahydro-1H-inden-4-yl]propanoyl-CoA 5-dehydrogenase
   5-hydroxy-3-[(3aS,4S,5R,7aS)-7a-methyl-1,5-dioxo-octahydro-1H-inden-4-yl]propanoyl-CoA: C34H50N7O19P3S + NADP+: C21H25N7O17P3 ⇌ 3-[(3aS,4S,7aS)-7a-methyl-1,5-dioxo-octahydro-1H-inden-4-yl]propanoyl-CoA: C34H48N7O19P3S + NADPH: C21H26N7O17P3 + H+: H  (CCO-CYTOSOL)

2. 3-[(3aS,4S,5R,7aS)-5-hydroxy-7a-methyl-1-oxo-octahydro-1H-inden-4-yl]-3-hydroxypropanoate dehydrogenase
   3-[(3aS,4S,5R,7aS)-5-hydroxy-7a-methyl-1-oxo-octahydro-1H-inden-4-yl]-3-hydroxypropanoyl-CoA: C34H50N7O20P3S + NAD+: C21H26N7O14P2 ⇌ 3-[(3aS,4S,5R,7aS)-5-hydroxy-7a-methyl-1-oxo-octahydro-1H-inden-4-yl]-3-oxopropanoyl-CoA: C34H48N7O20P3S + NADH: C21H27N7O14P2 + H+: H  (CCO-CYTOSOL)

3. RXN-12709
   22-hydroxy-3-oxochol-4-en-24-oyl-CoA: C45H66N7O19P3S + NAD+: C21H26N7O14P2 ⇌ 3,22-dioxochol-4-en-24-oyl-CoA: C45H64N7O19P3S + NADH: C21H27N7O14P2 + H+: H  (CCO-CYTOSOL)

4. 3-hydroxyacyl-CoA dehydrogenase
   24-hydroxy-3-oxocholest-4-en-26-oyl-CoA: C48H72N7O19P3S + NAD+: C21H26N7O14P2 ⇌ 3,24-dioxocholest-4-en-26-oyl-CoA: C48H70N7O19P3S + NADH: C21H27N7O14P2 + H+: H  (CCO-CYTOSOL)

Subsystem: superpathway of cholesterol degradation I (cholesterol oxidase)